Purine and Pyrimidine Biosynthesis in Bordetella pertussis Tohama I
Subsystem of No description (dengxiao01/model_contorl), a genome-scale metabolic model of Bordetella pertussis Tohama I. It holds 8 reactions and 8 genes.
The model file names no subsystems; reactions are grouped by the subsystem or pathway that their identifiers have in BiGG, VMH, KEGG or MetaCyc, so a group may be only a fragment of its pathway.

1. mnxr108734, EC 6.3.3.1
   2-formamido-N(1)-(5-O-phospho-beta-D-ribosyl)acetamidine + ATP ⇌ 5-amino-1-(5-phospho-beta-D-ribosyl)imidazole + H(+) + ADP + phosphate  (generic compartment 1)
   Genes: purM;BP0242
   Rhea 23032, 23033; KEGG R04208; MetaNetX MNXR108734

2. mnxr166374, EC 2.1.2.-, 6.3.1.21
   N(2)-formyl-N(1)-(5-phospho-beta-D-ribosyl)glycinamide + H(+) + ADP + phosphate ⇌ N(1)-(5-phospho-beta-D-ribosyl)glycinamide + formate + ATP  (generic compartment 1)
   Genes: purT;BP0702
   Rhea 24829, 24830; KEGG R06974; MetaNetX MNXR166374

3. mnxr188594, EC 4.1.1.23
   orotidine 5'-phosphate + H(+) ⇌ UMP + CO2  (generic compartment 1)
   Genes: pyrF;BP3490
   Rhea 11596, 11597; KEGG R00965; MetaNetX MNXR188594

4. mnxr188600, EC 2.4.2.10
   orotidine 5'-phosphate + diphosphate ⇌ 5-phospho-alpha-D-ribose 1-diphosphate + orotate  (generic compartment 1)
   Genes: pyrE;BP0370
   Rhea 10380, 10381; KEGG R01870; MetaNetX MNXR188600

5. mnxr192558, EC 2.1.3.2
   L-aspartate + carbamoyl phosphate ⇌ H(+) + N-carbamoyl-L-aspartate + phosphate  (generic compartment 1)
   Genes: pyrB;BP0321
   Rhea 20013, 20014; KEGG R01397; MetaNetX MNXR192558

6. mnxr192666, EC 6.3.4.4
   IMP + GTP + L-aspartate + 2 H(+) ⇌ GDP + N6-(1,2-Dicarboxyethyl)-AMP + phosphate  (generic compartment 1)
   Genes: purA;adeK;BP2188
   Rhea 15753, 15754; KEGG R01135; MetaNetX MNXR192666

7. mnxr188149, EC 6.3.5.2
   GMP + diphosphate + 2 H(+) + AMP + L-glutamate ⇌ XMP + L-glutamine + ATP + H2O  (generic compartment 1)
   Genes: guaA;BP2624
   Rhea 11680, 11681; KEGG R01231; MetaNetX MNXR188149

8. mnxr190850, EC 6.3.4.2
   UTP + L-glutamine + ATP + H2O ⇌ CTP + 2 H(+) + ADP + L-glutamate + phosphate  (generic compartment 1)
   Genes: pyrG;BP2389
   Rhea 26426, 26427; KEGG R00573; MetaNetX MNXR190850

Genes: purM;BP0242, purT;BP0702, guaA;BP2624, pyrF;BP3490, pyrE;BP0370, pyrG;BP2389, pyrB;BP0321, purA;adeK;BP2188